Alanine, aspartate and glutamate metabolism in Dorea sp. Marseille-P4003 (metagenomic species pangenome msp_0706)
Subsystem of Gut microbiome atlas model msp_0706, a genome-scale metabolic model of Dorea sp. Marseille-P4003 (metagenomic species pangenome msp_0706). It holds 14 reactions.
The model file names no subsystems; reactions are grouped by the subsystem or pathway that their identifiers have in BiGG, VMH, KEGG or MetaCyc, so a group may be only a fragment of its pathway.

1. L-Glutamate:NADP+ oxidoreductase (deaminating), EC 1.4.1.3, 1.4.1.4
   NADPH + NH3 + 2-Oxoglutarate + H+ => H2O + NADP + L-Glutamate  (cytosol)

2. L-Glutamate:ammonia ligase (ADP-forming), EC 6.3.1.2
   ATP + NH3 + L-Glutamate => ADP + Phosphate + L-Glutamine + H+  (cytosol)

3. L-Glutamate:NADP+ oxidoreductase (transaminating), EC 1.4.1.13
   NADPH + 2-Oxoglutarate + L-Glutamine + H+ => NADP + 2 L-Glutamate  (cytosol)

4. L-Aspartate:2-oxoglutarate aminotransferase, EC 2.6.1.1
   2-Oxoglutarate + L-Aspartate <=> L-Glutamate + Oxaloacetate  (cytosol)

5. 4-Aminobutanoate:2-oxoglutarate aminotransferase, EC 2.6.1.19
   2-Oxoglutarate + GABA <=> L-Glutamate + 4-Oxobutanoate  (cytosol)

6. L-Glutamine amidohydrolase, EC 3.5.1.2, 3.5.1.38, 6.3.5.5
   H2O + L-Glutamine => NH3 + L-Glutamate  (cytosol)

7. L-aspartate:L-glutamine amido-ligase (AMP-forming), EC 6.3.5.4
   H2O + ATP + L-Aspartate + L-Glutamine => PPi + AMP + L-Glutamate + L-Asparagine  (cytosol)

8. L-Asparagine amidohydrolase, EC 3.5.1.1, 3.5.1.38
   H2O + L-Asparagine => NH3 + L-Aspartate  (cytosol)

9. L-Aspartic acid:oxygen oxidoreductase (deaminating), EC 1.4.3.2, 1.4.3.16
   H2O + O2 + L-Aspartate => NH3 + H2O2 + Oxaloacetate  (cytosol)

10. L-Aspartate:ammonia ligase (AMP-forming), EC 6.3.1.1
   ATP + NH3 + L-Aspartate => PPi + AMP + L-Asparagine  (cytosol)

11. L-Citrulline:L-aspartate ligase (AMP-forming), EC 6.3.4.5
   ATP + L-Aspartate + Citrulline <=> PPi + AMP + L-Argininosuccinate  (cytosol)

12. N-(L-Argininosuccinate) arginie-lyase, EC 4.3.2.1
   L-Argininosuccinate => L-Arginine + Fumarate  (cytosol)

13. L-Glutamine:D-fructose-6-phosphate aminotransferase (hexose, EC 2.6.1.16
   L-Glutamine + D-fructose-6-phosphate => L-Glutamate + D-Glucosamine phosphate  (cytosol)

14. L-Alanine:NAD+ oxidoreductase (deaminating), EC 1.4.1.1
   NADH + NH3 + Pyruvate + H+ => H2O + NAD + L-Alanine  (cytosol)